Imatm1 (ssbio/Alveolar-Macrophage): Beta-alanine metabolism
Organism: Homo sapiens
5 reactions and 12 genes.

1. beta-alanine:2-oxoglutarate aminotransferase (MAR04330), EC 2.6.1.55, 2.6.1.19
   3-oxopropanoate + glutamate <-> AKG + beta-alanine  (mitochondria)
   Genes: ABAT
   Evidence: PMID 10447691, 23842, 3113494, 3132542, 4154214, 4719123, 7851425

2. 3-Hydroxypropionyl-CoA hydro-lyase (MAR04735), EC 4.2.1.17
   acrylyl-CoA + H2O <-> 3-hydroxypropionyl-CoA  (mitochondria)
   Genes: HADHA and EHHADH and ECHS1
   Evidence: PMID 10671535

3. MAR07992, EC 1.4.3.6, 1.4.3.21, 1.4.3.22
   1,3-diaminopropane + H2O + O2 -> 3-amino-propanal + H+ + H2O2 + NH3  (cytosol)
   Genes: AOC1 or AOC3 or AOC2
   Evidence: PMID 15035803, 8920635, 9653080

4. MAR04079, EC 1.2.1.3
   3-amino-propanal + H2O + NADP+ -> beta-alanine + 2 H+ + NADPH  (cytosol)
   Genes: ALDH3A2 or ALDH2 or ALDH1B1 or ALDH9A1 or ALDH7A1

5. MAR07993, EC 1.2.1.3
   3-amino-propanal + H2O + NAD+ -> beta-alanine + 2 H+ + NADH  (cytosol)
   Genes: ALDH3A2 or ALDH2 or ALDH1B1 or ALDH9A1 or ALDH7A1

Genes: ALDH3A2, ALDH2, ALDH1B1, ALDH9A1, ALDH7A1, ABAT, HADHA, EHHADH, ECHS1, AOC1, AOC3, AOC2